77635.0 (lanl/friendlyNets): genome-scale metabolic model of Bifidobacterium subtile
File 77635.0.xml in the GitHub repository lanl/friendlyNets.

The model has 974 reactions, 921 metabolites and 648 genes. Metabolites by compartment: cytosol 819, extracellular space 102.
The model file names no subsystems; reactions are grouped by the subsystem or pathway that their identifiers have in BiGG, VMH, KEGG or MetaCyc, so a group may be only a fragment of its pathway.

Subsystems (reactions, genes):
- Reactions with no subsystem: 192, 166
- Transport: 112, 128
- Exchange and demand reactions: 105, 0
- Purine metabolism: 59, 46
- Pyrimidine metabolism: 35, 28
- Fatty acid biosynthesis: 24, 6
- Glycine, serine and threonine metabolism: 24, 31
- Arginine and proline metabolism: 22, 22
- Phenylalanine, tyrosine and tryptophan biosynthesis: 19, 15
- Cysteine and methionine metabolism: 18, 19
- Alanine, aspartate and glutamate metabolism: 16, 24
- Pantothenate and CoA biosynthesis: 15, 9
- Porphyrin and chlorophyll metabolism: 15, 2
- Histidine metabolism: 14, 17
- Nicotinate and nicotinamide metabolism: 14, 10
- Lysine biosynthesis: 14, 13
- Terpenoid backbone biosynthesis: 12, 7
- Starch and sucrose metabolism: 11, 15
- Glycolysis / Gluconeogenesis: 11, 18
- Pentose phosphate pathway: 11, 15
- Galactose metabolism: 11, 10
- Ubiquinone and other terpenoid-quinone biosynthesis: 11, 6
- Valine, leucine and isoleucine biosynthesis: 10, 9
- Peptidoglycan biosynthesis: 8, 7
- Thiamine metabolism: 8, 7
- One carbon pool by folate: 8, 6
- Fatty acid elongation: 8, 3
- Valine, leucine and isoleucine degradation: 7, 5
- Vitamin B6 metabolism: 7, 6
- Amino sugar and nucleotide sugar metabolism: 7, 4
- Streptomycin biosynthesis: 6, 6
- Citrate cycle (TCA cycle): 6, 5
- Folate biosynthesis: 6, 2
- Pentose and glucuronate interconversions: 5, 5
- Glycerophospholipid metabolism: 5, 2
- Pyruvate metabolism: 4, 5
- superpathway of chorismate metabolism: 3, 1
- Phenylalanine metabolism: 3, 9
- Propanoate metabolism: 3, 5
- Biotin metabolism: 3, 1
- Nitrogen metabolism: 3, 1
- D-Glutamine and D-glutamate metabolism: 3, 3
- Butanoate metabolism: 3, 6
- Sulfur metabolism: 3, 2
- 6-hydroxymethyl-dihydropterin diphosphate biosynthesis II (Methanocaldococcus): 3, 0
- ubiquinol-8 biosynthesis (eukaryotic): 3, 0
- glycine biosynthesis II: 3, 0
- mevalonate pathway III (archaea): 3, 0
- Benzoate degradation: 2, 3
- Fructose and mannose metabolism: 2, 2
- Taurine and hypotaurine metabolism: 2, 2
- Inositol phosphate metabolism: 2, 1
- Fatty Acid Degradation: 2, 2
- Methane metabolism: 2, 2
- Riboflavin metabolism: 2, 1
- beta-Alanine metabolism: 2, 1
- Lipoic acid metabolism: 2, 1
- Glutathione metabolism: 2, 4
- ATP biosynthesis: 2, 8
- Carbon fixation in photosynthetic organisms: 2, 2
- D-Alanine metabolism: 2, 4
- Glyoxylate and dicarboxylate metabolism: 2, 2
- aerobic respiration I (cytochrome c): 2, 5
- long-chain fatty acid activation: 2, 4
- thiazole biosynthesis II (aerobic bacteria): 2, 2
- L-methionine biosynthesis I: 2, 0
- sulfide oxidation III (persulfide dioxygenase): 2, 0
- Biosynthesis of siderophore group nonribosomal peptides: 1, 3
- S-adenosyl-L-methionine cycle I: 1, 1
- (aminomethyl)phosphonate degradation: 1, 2
- sporopollenin precursors biosynthesis: 1, 1
- ketogluconate metabolism: 1, 1
- L-lysine biosynthesis I: 1, 2
- glycerol degradation I: 1, 1
- Synthesis and degradation of ketone bodies: 1, 1
- 1,3-propanediol biosynthesis (engineered): 1, 1
- superoxide radicals degradation: 1, 1
- Ascorbate and aldarate metabolism: 1, 1
- Aminoacyl-tRNA biosynthesis: 1, 1
- glycerol degradation V: 1, 1
- heterolactic fermentation: 1, 3
- Tyrosine metabolism: 1, 1
- vancomycin resistance I: 1, 1
- Biosynthesis of unsaturated fatty acids: 1, 1
- ophiobolin F biosynthesis: 1, 1
- Glycerolipid metabolism: 1, 2
- L-ascorbate degradation I (bacterial, anaerobic): 1, 1
- trehalose biosynthesis I: 1, 1
- Aminobenzoate degradation: 1, 1
- superpathway of histidine, purine, and pyrimidine biosynthesis: 1, 1
- superpathway of purine nucleotides de novo biosynthesis II: 1, 1
- pentose phosphate pathway (oxidative branch) I: 1, 1
- thiamine diphosphate biosynthesis I (E. coli): 1, 1
- base-degraded thiamine salvage: 1, 1
- pyruvate fermentation to acetate and lactate I: 1, 1
- S-methyl-5'-thioadenosine degradation III: 1, 2
- glucosylglycerate biosynthesis I: 1, 1
- glycogen degradation I: 1, 1
- Lysine degradation: 1, 0
- Tryptophan metabolism: 1, 0
- L-lysine degradation VII: 1, 0
- poly(ribitol phosphate) wall teichoic acid biosynthesis I (B. subtilis): 1, 0
- rubber biosynthesis: 1, 0
- enterobacterial common antigen biosynthesis: 1, 0
- L-histidine degradation V: 1, 0
- L-cysteine degradation II: 1, 0
- sulfur oxidation II (Fe+3-dependent): 1, 0

Biomass reaction biomass: 0.00719528 Siroheme + 0.00719528 Calomide + 0.0251172 Phosphatidylglycerol dioctadecanoyl + 0.00309563 Stearoyllipoteichoic acid (n=24), linked, unsubstituted + 0.00719528 Sulfate + 0.00309563 Stearoyllipoteichoic acid (n=24), linked, glucose substituted + 0.0251172 phosphatidylethanolamine dioctadecanoyl + 0.00719528 Heme + 0.0251172 Stearoylcardiolipin (B. subtilis) + 0.00309563 Stearoyllipoteichoic acid (n=24), linked, N-acetyl-D-glucosamine + 0.00309563 tcam + 0.00719528 Ca2+ + 0.00309563 Stearoyllipoteichoic acid (n=24), linked, D-alanine substituted + 0.0116907 dGTP + 0.00719528 S-Adenosyl-L-methionine + 0.409331 Glycine + 0.176189 L-Phenylalanine + RNA transcription + Protein biosynthesis + 0.161028 L-Proline + 0.00719528 Mn2+ + 0.00719528 Tetrahydrofolate + 0.00719528 FAD + 0.0544956 L-Tryptophan + 0.0151845 TTP + 0.0424026 GTP + 0.00309563 glycerol teichoic acid (n=45), linked, unsubstituted + 0.11104 L-Tyrosine + 0.186842 L-Threonine + 0.267561 L-Alanine + 0.0261242 CTP + 0.261005 L-Glutamine + 41.2914 ATP + 0.00719528 NADP + 0.056954 L-Cysteine + 0.00719528 Fe2+ + 0.00719528 BIOT + 0.193398 L-Arginine + 0.00719528 Putrescine + 0.34746 L-Leucine + 0.00719528 UDP-N-acetylglucosamine + 0.00719528 CoA + 0.00719528 ACP + 0.00719528 Spermidine + 0.148326 L-Aspartate + 0.00719528 TPP + 0.00309563 glycerol teichoic acid (n=45), linked, D-ala substituted + 0.00719528 Mg + 0.00309563 Bactoprenyl diphosphate + 0.00719528 NAD + DNA replication + 0.261005 L-Glutamate + 0.00309563 Peptidoglycan polymer (n subunits) + 0.0151845 dATP + 0.00719528 FMN + 0.00719528 K+ + 0.216753 L-Serine + 0.00719528 GSH + 0.00719528 Zn2+ + 0.00719528 Menaquinone 8 + 0.307716 L-Valine + 0.148326 L-Asparagine + 41.257 H+ + 0.0819482 L-Histidine + 0.113498 L-Methionine + 0.00719528 Cl- + 0.0116907 dCTP + 0.00719528 Riboflavin + 0.270429 L-Isoleucine + 0.0282247 UTP + 0.00719528 5-Methyltetrahydrofolate + 0.00719528 fe3 + 0.323695 L-Lysine + 0.00719528 10-Formyltetrahydrofolate + 0.00309563 glycerol teichoic acid (n=45), linked, glucose substituted + 0.00719528 Ubiquinone-8 + 0.00719528 Co2+ + 0.00719528 Cu2+ + 0.00719528 Pyridoxal phosphate + 0.00719528 2-Demethylmenaquinone 8 => 0.00719528 Cobinamide + 0.00719528 Dimethylbenzimidazole + Biomass + 41.2498 Phosphate + 0.00719528 apo-ACP + 41.257 ADP + 0.0123825 Peptidoglycan polymer (n-1 subunits) + 45.354 H2O + 0.184897 PPi